1496.2357.PATRIC.KEGGprot.bhi (csbl/cdifficile_diet_interactions): Lipopolysaccharide biosynthesis
Organism: an organism or community that the file does not name
4 reactions and 4 genes.
The model file names no subsystems; reactions are grouped by the subsystem or pathway that their identifiers have in BiGG, VMH, KEGG or MetaCyc, so a group may be only a fragment of its pathway.
Identifiers like btrh:F543_17070 are KEGG genes, often of other species, which seem to stand in for this genome's matching genes.

1. Endotoxin Synthesis (myristoyl transferase), EC 2.3.1.-
   kdo2-lipid a + ACP <=> Lauroyl-KDO2-lipid IV(A) + Myristoyl-ACP  (cytosol)
   Genes: btrh:F543_17070

2. Udp-2,3-Bis(3-Hydroxytetradecanoyl)Glucosamine:2,3-Bis-(3-Hydroxytetradecanoyl)-Alpha-D-Glucosaminyl-1-Phosphate 2,3-Bis(3-Hydroxytetradecanoyl)-Glucosaminyltransferase, EC 2.4.1.182
   UDP-2,3-bis(3-hydroxytetradecanoyl)glucosamine + Lipid X <=> Lipid A disaccharide + UDP  (cytosol)
   Genes: bacc:BRDCF_p905

3. 3-Deoxy-Manno-Octulosonate-8-Phosphatase, EC 3.1.3.45
   3-Deoxy-D-manno-octulosonate8-phosphate + H2O => Phosphate + KDO  (cytosol)
   Genes: era:ERE_05920

4. CTP:3-deoxy-D-manno-octulosonate cytidylyltransferase, EC 2.7.7.38
   KDO + CTP => CMP-KDO + PPi + H+  (cytosol)
   Genes: cmed:FE773_05215

Genes: btrh:F543_17070, cmed:FE773_05215, bacc:BRDCF_p905, era:ERE_05920